Tyrosine metabolism in Acinetobacter baumannii strain 470.2673
Subsystem of iCN718 strain model 470.2673, a genome-scale metabolic model of Acinetobacter baumannii strain 470.2673. It holds 17 reactions and 38 genes.

- 5-Carboxymethyl-2-hydroxymuconate => 5-Carboxy-2-oxohept-3-enedioate in the cytosol. 5 carboxymethyl 2 hydroxymuconate delta isomerase (EC 5.3.3.10), encoded by ABAYE1465.
- 4 Maleylacetoacetate C8H6O6 => 4 Fumarylacetoacetate C8H6O6 in the cytosol. Maleylacetoacetate isomerase (EC 5.2.1.2), encoded by ABAYE0067.
- 4 Fumarylacetoacetate C8H6O6 + H2O <=> Acetoacetate + Fumarate + H+ in the cytosol. Fumarylacetoacetase (EC 3.7.1.2), encoded by ABAYE0068.
- 3,4-Dihydroxymandelaldehyde + H+ + NADH <=> 3,4-Dihydroxyphenylethyleneglycol + NAD+ in the cytosol. 3,4-Dihydroxyphenylethyleneglycol NAD+ oxidoreductase (EC 1.1.1.1), encoded by ABAYE0763 or ABAYE1463 or ABAYE1522 or ABAYE1861 or p2ABAYE0004 or p3ABAYE0020 or p3ABAYE0024.
- 2-Oxoglutarate + L-Tyrosine <=> 3-(4-Hydroxyphenyl)pyruvate + L-Glutamate in the cytosol. Tyrosine transaminase (EC 2.6.1.1, 2.6.1.5, 2.6.1.57), encoded by ABAYE3130 or ABAYE3795 or ABAYE0951.
- 3-(4-Hydroxyphenyl)pyruvate + O2 => CO2 + Homogentisate in the cytosol. 4 Hydroxyphenylpyruvateoxygen oxidoreductase (EC 1.13.11.27), encoded by ABAYE0064.
- Homogentisate + NADPH + O2 <=> CO2 + Genald + NADP+ in the cytosol. HGENT, no gene assigned.
- NADH + O2 + Tyramine <=> Dopamine + NAD+ in the cytosol. FBFM2, encoded by ABAYE0129 or ABAYE0435 or ABAYE2606 or ABAYE2614.
- Dopamine + O2 <=> 3,4-Dihydroxyphenylacetaldehyde + Hydrogen peroxide + Ammonium in the cytosol. CAOPT3, encoded by tynA.
- 2-L-Carboxy-2,3-dihydroindole-5,6-quinone + H+ <=> CO2 + Dopamine in the cytosol. DPCHR, encoded by ABAYE1027.
- CO2 + Dopamine <=> Dhi562 in the cytosol. DHI56, no gene assigned.
- 4-Hydroxyphenylacetaldehyde + NADPH + O2 <=> S)-4-Hydroxymandelonitrile + NADP+ in the cytosol. FBFM3, encoded by ABAYE0129 or ABAYE0435 or ABAYE2606 or ABAYE2614.
- H2O + H+ + 3-hydroxyphenylacetate + NADH + O2 <=> 3-4-Dihydroxyphenylacetate + NAD+ in the cytosol. FLAVO2, encoded by ABAYE3078.
- 4-Hydroxyphenylacetate + H+ + NADH + O2 <=> 3-4-Dihydroxyphenylacetate + H2O + NAD+ in the cytosol. 4 hydroxyphenylacetate 3 monooxygenase nadh (EC 1.14.14.9), encoded by ABAYE3078.
- O2 + Tyramine <=> 4-Hydroxyphenylacetate + Hydrogen peroxide + Ammonium in the cytosol. CAOPT2, encoded by tynA.
- N-methyltyraminium + S-Adenosyl-L-methionine <=> Hordenine + S-Adenosyl-L-homocysteine in the cytosol. OMP, encoded by ABAYE0624 or ABAYE2481 or ABAYE2566 or ABAYE2771 or ABAYE2871.
- Glycine + 4 Hydroxyphenylacetyl CoA C29H42N7O18P3S <=> CoA + 4-Hydroxyphenylacetylglycine in the cytosol. BKCT, encoded by ABAYE0497 or ABAYE0625 or ABAYE1513 or ABAYE1675 or ABAYE1715 or ABAYE2153 or ABAYE2367 or ABAYE2457 or ABAYE2483 or ABAYE3572 or ABAYE3588 or ABAYE3697.

Genes: ABAYE1465, ABAYE0067, ABAYE0763, ABAYE1463, ABAYE1522, ABAYE1861, p2ABAYE0004, p3ABAYE0020, p3ABAYE0024, ABAYE3078, ABAYE3130, ABAYE3795, ABAYE0951, ABAYE0068, ABAYE0064, ABAYE0129, ABAYE0435, ABAYE2606, ABAYE2614, tynA, ABAYE0624, ABAYE2481, ABAYE2566, ABAYE2771, ABAYE2871, ABAYE0497, ABAYE0625, ABAYE1513, ABAYE1675, ABAYE1715, ABAYE2153, ABAYE2367, ABAYE2457, ABAYE2483, ABAYE3572, ABAYE3588, ABAYE3697, ABAYE1027